AGORA2 Bacteroides fragilis 3 1 12: Reactions with no subsystem
Organism: Bacteroides fragilis 3 1 12
13 reactions and 3 genes.

1. ATP synthase (four protons for one ATP), periplasmatic (ATPS4pp)
   ADP [cytosol] + 4 H+ [periplasm] + phosphate [cytosol] → ATP [cytosol] + H2O [cytosol] + 3 H+ [cytosol]

2. cytochrome oxidase bd (ubiquinol-8: 2 protons), periplasmatic (CYTBDpp)
   2 H+ [cytosol] + 0.5 O2 [cytosol] + Ubiquinol-8 [cytosol] → H2O [cytosol] + 2 H+ [periplasm] + Ubiquinone-8 [cytosol]

3. hydrogen:ferredoxin oxidoreductase (HYD4), EC 1.12.7.2
   Reduced ferredoxin → Oxidized ferredoxin + Hydrogen  (cytosol)

4. hydrogenase (ubiquinone-8: 2 protons), periplasmatic (HYD1pp)
   Hydrogen [cytosol] + 2 H+ [cytosol] + Ubiquinone-8 [cytosol] → 2 H+ [periplasm] + Ubiquinol-8 [cytosol]

5. NADH dehydrogenase (ubiquinone-8 ) (NADH5), EC 1.6.5.3
   H+ + NADH + Ubiquinone-8 → NAD+ + Ubiquinol-8  (cytosol)
   Genes: 457424.5.peg.2404 or 457424.5.peg.268

6. NADH dehydrogenase (ubiquinone-8 & 3.5 protons), periplasmatic (NADH6pp)
   4.5 H+ [cytosol] + NADH [cytosol] + Ubiquinone-8 [cytosol] → 3.5 H+ [periplasm] + NAD+ [cytosol] + Ubiquinol-8 [cytosol]

7. NADH dehydrogenase (demethylmenaquinone-8 & 0 protons) (NADH9), EC 1.6.5.3
   2-Demethylmenaquinone 8 + H+ + NADH → 2-Demethylmenaquinol 8 + NAD+  (cytosol)
   Genes: 457424.5.peg.2404 or 457424.5.peg.268

8. Ammonia-forming cytochrome c nitrite reductase, periplasmic (Ubiquinol), periplasmatic (NO2rPuqpp)
   2 H+ [periplasm] + Nitrite [periplasm] + 3 Ubiquinol-8 [cytosol] → 2 H2O [periplasm] + Ammonium [periplasm] + 3 Ubiquinone-8 [cytosol]

9. Cytochrome c nitrite reductase (NTRIR5), EC 1.7.2.2
   6 Ferricytochrome c + 2 H2O + Ammonium ⇌ 6 Ferrocytochrome C + 8 H+ + Nitrite  (cytosol)
   Genes: 457424.5.peg.2550

10. biomass536
   0.0078094 acyl carrier protein + 0.029088 Peptidoglycan polymer (n subunits) + 0.50006 L-alanine + 0.0078094 S-Adenosyl-L-methionine + 0.28827 L-arginine + 0.23468 L-asparagine + 0.23468 L-aspartate + 40.1701 ATP + 0.0078094 calcium(2+) + 0.0078094 Chloride + 0.0078094 CoA + 0.0078094 Co2+ + 0.029088 core oligosaccharide lipid A + 0.12988 CTP + 0.0078094 Cu2+ + 0.08898 L-cysteine + 0.011747 dATP + 0.011747 dCTP + 0.011747 dGTP + DNA replication + 0.02504 dTDP-L-rhamnose + 0.011747 dTTP + 0.0078094 FAD + 0.0078094 Fe2+ + 0.0078094 Fe3+ + 0.25601 L-glutamine + 0.25601 L-glutamate + 0.5958 Glycine + 0.2091 GTP + 34.7965 H2O + 0.092623 L-histidine + 0.28255 L-isoleucine + 0.0078094 potassium + 0.02504 KDO(2)-lipid IV(A) with laurate + 0.43866 L-leucine + 0.33355 L-lysine + 0.14934 L-methionine + 0.0078094 magnesium + 0.0078094 Mn2+ + 0.0078094 NAD+ + 0.0078094 NADP+ + 0.18056 L-phenylalanine + 0.21543 L-proline + Protein biosynthesis + 0.0078094 Pyridoxal 5-phosphate + 0.0078094 Riboflavin + RNA transcription + 0.2097 L-serine + 0.0078094 sulfate + 0.24665 L-threonine + 0.055157 L-tryptophan + 0.13425 L-tyrosine + 0.029088 Undecaprenyl diphosphate + 0.14027 UTP + 0.4116 L-valine + 0.0078094 Zinc → 0.029088 Peptidoglycan polymer (n-1 subunits) + 40 ADP + 0.0078094 apoprotein + Produced biomass + 40 H+ + 39.9922 phosphate + 0.6024 Diphosphate  (cytosol)

11. cytochrome oxidase bd (menaquinol-8: 2 protons), periplasmatic (CYTBD2pp)
   2 H+ [cytosol] + Menaquinol 8 [cytosol] + 0.5 O2 [cytosol] → H2O [cytosol] + 2 H+ [periplasm] + Menaquinone 8 [cytosol]

12. NADH dehydrogenase (menaquinone-8 & 0 protons) (NADH10), EC 1.6.5.3
   H+ + Menaquinone 8 + NADH → Menaquinol 8 + NAD+  (cytosol)
   Genes: 457424.5.peg.2404 or 457424.5.peg.268

13. Ammonia-forming cytochrome c nitrite reductase, periplasmic (Menaquinol), periplasmatic (NO2rPmqpp)
   2 H+ [periplasm] + 3 Menaquinol 8 [cytosol] + Nitrite [periplasm] → 2 H2O [periplasm] + 3 Menaquinone 8 [cytosol] + Ammonium [periplasm]